EMBL GEMs Risungbinella massiliensis GD1: Oxidative Phosphorylation
Organism: Risungbinella massiliensis GD1
9 reactions and 14 genes.
The model file names no subsystems; reactions are grouped by the subsystem or pathway that their identifiers have in BiGG, VMH, KEGG or MetaCyc, so a group may be only a fragment of its pathway.

reaction | equation | compartment | EC | gene rule | PMID
Calcium transport via ABC system | ATP [cytosol] + H2O [cytosol] + Calcium [extracellular space] -> ADP [cytosol] + Calcium [cytosol] + H+ [cytosol] + Phosphate [cytosol] | several | 3.6.3.8 | - | -
NADPH Quinone Reductase (Menaquinone-8) | H+ + Menaquinone 8 + NADPH -> Menaquinol 8 + NADP+ | cytosol | - | WP_082050402.1 | -
Nitrate reductase (Ubiquinol-8) (periplasm) | 2 H+ [cytosol] + Nitrate [cytosol] + Ubiquinol-8 [cytosol] -> H2O [cytosol] + Nitrite [cytosol] + Ubiquinone-8 [cytosol] + 2 H+ [periplasm] | several | - | - | -
Nitrite Reductase (NADH) | 5 H+ + 3 NADH + Nitrite -> 2 H2O + 3 NAD+ + Ammonium | cytosol | 1.7.1.4 | - | -
QRr | H+ + NADPH + Ubiquinone -> NADP+ + Ubiquinol | cytosol | - | WP_044641059.1 | -
Succinate dehyrdogenase | FADH2 + Ubiquinone-8 -> FAD + Ubiquinol-8 | cytosol | - | WP_044640794.1 and WP_044640795.1 and WP_044641662.1 | -
Thioredoxin reductase (NADPH) | H+ + NADPH + Oxidized thioredoxin -> NADP+ + Reduced thioredoxin | cytosol | 1.8.1.9 | WP_044639896.1 or WP_044640117.1 or WP_044640261.1 or WP_044640290.1 or WP_044640985.1 or WP_044642821.1 or WP_052807439.1 or (WP_044640811.1 and WP_044642821.1) or (WP_044642006.1 and WP_044642821.1) | -
Dimethyl sulfoxide reductase (Demethylmenaquinol 8) | 2-Demethylmenaquinol 8 [cytosol] + Dimethyl sulfoxide [extracellular space] -> 2-Demethylmenaquinone 8 [cytosol] + Dimethyl sulfide [extracellular space] + H2O [extracellular space] | several | - | - | -
NADPH Quinone Reductase (2-Demethylmenaquinone-8) | 2-Demethylmenaquinone 8 + H+ + NADPH -> 2-Demethylmenaquinol 8 + NADP+ | cytosol | - | WP_082050402.1 | -

Genes: WP_082050402.1, WP_044641059.1, WP_044640794.1, WP_044640795.1, WP_044641662.1, WP_044639896.1, WP_044640117.1, WP_044640261.1, WP_044640290.1, WP_044640985.1, WP_044642821.1, WP_052807439.1, WP_044640811.1, WP_044642006.1